Biosynthesis of various plant secondary metabolites - Pandoraea sp. XY-2
KEGG pathway pand00999
Organism: Pandoraea sp. XY-2 (Prokaryotes > Bacteria > Betaproteobacteria > Pandoraea)
Projected from a reference pathway through KEGG orthologs, so not all of it need apply to this organism.
Class: Metabolism > Biosynthesis of other secondary metabolites

Reactions
L-Methionine => S-Adenosyl-L-methionine. Orthophosphate + Diphosphate + S-Adenosyl-L-methionine <=> ATP + L-Methionine + H2O (R00177, EC 2.5.1.6). Catalysed by S-adenosylmethionine synthetase: DRB87_01100.
cis-beta-D-Glucosyl-2-hydroxycinnamate => cis-2-Hydroxycinnamate. cis-beta-D-Glucosyl-2-hydroxycinnamate + H2O <=> cis-2-Hydroxycinnamate + D-Glucose (R04998, EC 3.2.1.21). Catalysed by beta-glucosidase: DRB87_03390.
